Model Exported from COBRA Toolbox (ssbio/Treponema_pallidum_Nichols): Cofactor and Prosthetic Group Biosynthesis
Organism: an organism or community that the file does not name
3 reactions.
The model file names no subsystems; reactions are grouped by the subsystem or pathway that their identifiers have in BiGG, VMH, KEGG or MetaCyc, so a group may be only a fragment of its pathway.

1. O-Succinylbenzoyl-CoA 1,4-dihydroxy-2-naphthoate-lyase (rxn02898_c0), EC 4.1.3.36
   Succinylbenzoyl-CoA → CoA + 1-4-Dihydroxy-2-naphthoate  (cytosol)

2. S-adenosylmethione:2-demethylmenaquinone methyltransferase (rxn10094_c0)
   S-Adenosyl-L-methionine + 2-Demethylmenaquinone 8 → H+ + S-Adenosyl-homocysteine + Menaquinone 8  (cytosol)

3. 2C-methyl-D-erythritol 2,4 cyclodiphosphate dehydratase (rxn05293_c0)
   H+ + NADH + 2-C-methyl-D-erythritol2-4-cyclodiphosphate → H2O + NAD + 1-Hydroxy-2-methyl-2-butenyl 4-diphosphate  (cytosol)